One subsystem of Path2Models BMID000000140382, a genome-scale metabolic model of Leptospira biflexa serovar Patoc (strain Patoc 1 / ATCC 23582 / Paris): 1 reaction and 1 gene.
The model assigns no subsystems; reactions are grouped by the KEGG pathway of their KEGG reaction, so a group may be only a fragment of its pathway. Arrows are two-way because the pipeline did not curate directions.

reaction | equation | compartment | EC | gene rule | PMID
(3S)-3-hydroxyacyl-CoA hydro-lyase | H2O + 2,3-didehydroadipoyl-CoA ⇌ 3-hydroxyadipyl-CoA | intracellular | 4.2.1.17 | LEPBI_I1382 | -

Subsystem: Caprolactam degradation